AGORA2 Streptococcus agalactiae FSL S3 023: Starch and sucrose metabolism
Organism: Streptococcus agalactiae FSL S3 023
19 reactions and 12 genes.

- Water + Sucrose 6-phosphate => D-Fructose + D-Glucose 6-phosphate in the cytosol. beta-fructofuranosidase (EC 3.2.1.26), no gene assigned. MetaNetX MNXR82862.
- ADP alpha-D-glucoside(2-) => ADP + Glycogen + proton in the cytosol. glycogen synthase (ADPGlc) (EC 2.4.1.21), encoded by SAG0036_RS113600. MetaNetX MNXR80378.
- Glycogen + hydrogenphosphate => D-Glucose 1-phosphate in the cytosol. glycogen phosphorylase, encoded by glgP [WP_000197731.1] or SAG0036_RS116600. MetaNetX MNXR93939.
- 3-Phospho-D-glyceroyl phosphate + D-Glucose 1-phosphate => 3-Phospho-D-glycerate + Alpha-D-Glucose 1,6-bisphosphate in the cytosol. 3 phospho D glyceroyl phosphate alpha D glucose 1 phosphate 6 phosphotransferase, encoded by SAG0036_RS113875.
- 2 D-Glucose 1-phosphate + proton => Alpha-D-Glucose 1,6-bisphosphate + D-glucose in the cytosol. D Glucose 1 phosphate D glucose 1 phosphate 6 phosphotransferase irreversible, encoded by WP_001062634.1.
- 2 Sucrose <=> 1F-beta-D-Fructosylsucrose + D-glucose in the cytosol. Sucrose:sucrose 1F-beta-D-fructosyltransferase, encoded by SAG0036_RS116980 or QOR44_RS01680 [WP_000276183.1].
- maltopentaose + hydrogenphosphate <=> D-Glucose 1-phosphate + Maltotetraose in the cytosol. Maltodextrin phosphorylase (maltopentaose) (EC 2.4.1.1), encoded by SAG0036_RS116600 or glgP [WP_000197731.1]. MetaNetX MNXR83380.
- Maltohexaose + hydrogenphosphate <=> D-Glucose 1-phosphate + maltopentaose in the cytosol. Maltodextrin phosphorylase (maltohexaose) (EC 2.4.1.1), encoded by SAG0036_RS116600 or glgP [WP_000197731.1]. MetaNetX MNXR39735.
- maltoheptaose + hydrogenphosphate <=> D-Glucose 1-phosphate + Maltohexaose in the cytosol. Maltodextrin phosphorylase (maltoheptaose) (EC 2.4.1.1), encoded by glgP [WP_000197731.1] or SAG0036_RS116600. MetaNetX MNXR39736.
- Maltose + Maltohexaose => D-glucose + maltoheptaose in the cytosol. Amylomaltase (maltohexaose) (EC 2.4.1.25), encoded by SAG0036_RS116595. MetaNetX MNXR94166.
- Maltose + maltopentaose => D-glucose + Maltohexaose in the cytosol. Amylomaltase (maltopentaose) (EC 2.4.1.25), encoded by SAG0036_RS116595. MetaNetX MNXR94165.
- Maltose + Maltotetraose => D-glucose + maltopentaose in the cytosol. Amylomaltase (maltotetraose) (EC 2.4.1.25), encoded by SAG0036_RS116595. MetaNetX MNXR94164.
- Water + Maltose 6-phosphate => D-Glucose 6-phosphate + D-glucose in the cytosol. maltose-6-phosphate hydrolase (EC 3.2.1.122), no gene assigned. MetaNetX MNXR93691.
- Water + maltotriose => D-glucose + Maltose in the cytosol. Maltodextrin Glucosidase (Maltotriose) (EC 3.2.1.20), no gene assigned. MetaNetX MNXR101619.
- Maltose + maltotriose => D-glucose + Maltotetraose in the cytosol. Amylomaltase (maltotriose) (EC 2.4.1.25), encoded by SAG0036_RS116595. MetaNetX MNXR94163.
- Acetyl-CoA + Maltose <=> Acetyl-maltose + Coenzyme A in the cytosol. maltose O-acetyltransferase (EC 2.3.1.79), encoded by SAG0036_RS111850. MetaNetX MNXR3392.
- 399 Water + pullulan (n=1200 repeat units, alpha-1,4 and alph-1,6 bounds) => 400 maltotriose in the extracellular space. pullulane hydrolysis by alpha-1,6 pullulanase and alpha-amylase (EC 3.2.1.41), no gene assigned.
- Water + alpha,alpha-Trehalose 6-phosphate => D-Glucose 6-phosphate + D-glucose in the cytosol. trehalose-6-phosphate hydrolase (EC 3.2.1.93), encoded by SAG0036_RS117950. MetaNetX MNXR93690.
- Water + Trehalose => 2 D-glucose in the cytosol. Alpha, Alpha-Trehalase (EC 3.2.1.28), encoded by WP_000966723.1 or SAG0036_RS112840. KEGG R06103; MetaNetX MNXR95163.